Pathway: Oxidative phosphorylation - Actinomyces sp. oral taxon 897
KEGG pathway acto00190
Organism: Actinomyces sp. oral taxon 897 (Prokaryotes > Bacteria > Actinomycetota > Actinomyces)
Projected from a reference pathway through KEGG orthologs, so not all of it need apply to this organism.
Class: Metabolism > Energy metabolism

Reactions:
  Succinate + Quinone => Fumarate + Hydroquinone. Quinone + Succinate <=> Hydroquinone + Fumarate (R02164, EC 1.3.5.1). Catalysed by succinate dehydrogenase flavoprotein subunit: C3V41_06485; succinate dehydrogenase iron-sulfur subunit: C3V41_06480; succinate dehydrogenase cytochrome b subunit: C3V41_06490.
  Ubiquinone + NADH + H+ => Ubiquinol + NAD+. Ubiquinone + NADH + H+ + 4 H+ <=> Ubiquinol + NAD+ + 4 H+ (R11945, EC 7.1.1.2). Catalysed by NADH-quinone oxidoreductase subunit A: C3V41_12025; NADH-quinone oxidoreductase subunit B: C3V41_12030; NADH-quinone oxidoreductase subunit C: C3V41_12035; NADH-quinone oxidoreductase subunit D: C3V41_12040; NADH-quinone oxidoreductase subunit E: C3V41_12045; NADH-quinone oxidoreductase subunit F: C3V41_12050; NADH-quinone oxidoreductase subunit G: C3V41_12055; NADH-quinone oxidoreductase subunit H: C3V41_12060; NADH-quinone oxidoreductase subunit I: C3V41_12065; NADH-quinone oxidoreductase subunit J: C3V41_12070; NADH-quinone oxidoreductase subunit K: C3V41_12075; NADH-quinone oxidoreductase subunit L: C3V41_12080; NADH-quinone oxidoreductase subunit M: C3V41_12085; NADH-quinone oxidoreductase subunit N: C3V41_12090.

Other genes on the map:
  C3V41_06590: FAD-dependent oxidoreductase [K03885; EC 1.6.5.9]
  C3V41_04560: cytochrome ubiquinol oxidase subunit I [K00425; EC 7.1.1.7]
  cydB (C3V41_04565): cytochrome d ubiquinol oxidase subunit II [K00426; EC 7.1.1.7]
  C3V41_05560: F0F1 ATP synthase subunit alpha [K02111; EC 7.1.2.2, 7.2.2.1]
  atpD (C3V41_05550): F0F1 ATP synthase subunit beta [K02112; EC 7.1.2.2, 7.2.2.1]
  C3V41_05555: F0F1 ATP synthase subunit gamma [K02115]
  C3V41_05565: F0F1 ATP synthase subunit delta [K02113]
  C3V41_05545: hypothetical protein [K02114]
  atpB (C3V41_05580): ATP synthase F0 subunit A [K02108]
  C3V41_05570: F0F1 ATP synthase subunit B [K02109]
  atpE (C3V41_05575): ATP synthase F0 subunit C [K02110]
  C3V41_11725: inorganic pyrophosphatase [K01507; EC 3.6.1.1]
  C3V41_12300: RNA degradosome polyphosphate kinase [K00937; EC 2.7.4.1]

Modules complete in this genome:
  NADH:quinone oxidoreductase, prokaryotes (M00144)
  F-type ATPase, prokaryotes and chloroplasts (M00157)
